Pathway: Pentose phosphate pathway - Brucella canis Oliveri
KEGG pathway bol00030
Organism: Brucella canis Oliveri (Prokaryotes > Bacteria > Alphaproteobacteria > Brucella)
Derived from the reference map by orthology, which does not show that the pathway is active here.
Class: Metabolism > Carbohydrate metabolism

## Pentose phosphate pathway (Pentose phosphate cycle) (module M00004, complete in this genome)
1. beta-D-Glucose 6-phosphate => D-Glucono-1,5-lactone 6-phosphate. beta-D-Glucose 6-phosphate + NADP+ <=> D-Glucono-1,5-lactone 6-phosphate + NADPH + H+ (R02736, EC 1.1.1.363, 1.1.1.49). Catalysed by glucose-6-phosphate 1-dehydrogenase: zwf (BCOUA_II0778). Alternatively: beta-D-Glucose 6-phosphate + NAD+ <=> D-Glucono-1,5-lactone 6-phosphate + NADH + H+ (R10907, EC 1.1.1.363). Catalysed by glucose-6-phosphate 1-dehydrogenase: zwf.
2. D-Glucono-1,5-lactone 6-phosphate => 6-Phospho-D-gluconate. D-Glucono-1,5-lactone 6-phosphate + H2O <=> 6-Phospho-D-gluconate (R02035, EC 3.1.1.31). Catalysed by 6-phosphogluconolactonase: pgl (BCOUA_II0779).
3. 6-Phospho-D-gluconate => D-Ribulose 5-phosphate. 6-Phospho-D-gluconate + NADP+ <=> D-Ribulose 5-phosphate + CO2 + NADPH + H+ (R01528, EC 1.1.1.44). Catalysed by 6-phosphogluconate dehydrogenase: gnd (BCOUA_II0111). Alternatively: 6-Phospho-D-gluconate + NAD+ <=> D-Ribulose 5-phosphate + CO2 + NADH + H+ (R10221, EC 1.1.1.343). Catalysed by 6-phosphogluconate dehydrogenase: gnd.
4. D-Ribulose 5-phosphate <=> D-Xylulose 5-phosphate (R01529, EC 5.1.3.1). Catalysed by ribulose-phosphate 3-epimerase: rpe (BCOUA_I0850).
5. From the product of step 3: D-Ribulose 5-phosphate <=> D-Ribose 5-phosphate. D-Ribose 5-phosphate <=> D-Ribulose 5-phosphate (R01056, EC 5.3.1.6). Catalysed by ribose 5-phosphate isomerase A: rpiA (BCOUA_I1010).
6. D-Ribose 5-phosphate + D-Xylulose 5-phosphate <=> Sedoheptulose 7-phosphate + D-Glyceraldehyde 3-phosphate. Sedoheptulose 7-phosphate + D-Glyceraldehyde 3-phosphate <=> D-Ribose 5-phosphate + D-Xylulose 5-phosphate (R01641, EC 2.2.1.1). Catalysed by transketolase: tkt (BCOUA_I1727).
7. Sedoheptulose 7-phosphate + D-Glyceraldehyde 3-phosphate <=> D-Erythrose 4-phosphate + D-Fructose 6-phosphate (R08575, EC 2.2.1.2). Catalysed by transaldolase: BCOUA_I1805.
8. D-Erythrose 4-phosphate + D-Xylulose 5-phosphate <=> D-Fructose 6-phosphate + D-Glyceraldehyde 3-phosphate. D-Fructose 6-phosphate + D-Glyceraldehyde 3-phosphate <=> D-Erythrose 4-phosphate + D-Xylulose 5-phosphate (R01067, EC 2.2.1.1). Catalysed by transketolase: tkt.
9. D-Fructose 6-phosphate <=> alpha-D-Glucose 6-phosphate. alpha-D-Glucose 6-phosphate <=> D-Fructose 6-phosphate (R13199, EC 5.3.1.9). Catalysed by glucose-6-phosphate isomerase: pgi (BCOUA_I0285).
10. alpha-D-Glucose 6-phosphate <=> beta-D-Glucose 6-phosphate (R02739, EC 5.3.1.9). Catalysed by glucose-6-phosphate isomerase: pgi.

## Further reactions
- D-Fructose 1,6-bisphosphate <=> D-Glyceraldehyde 3-phosphate. D-Fructose 1,6-bisphosphate <=> Glycerone phosphate + D-Glyceraldehyde 3-phosphate (R01068, EC 4.1.2.13). Catalysed by fructose-bisphosphate aldolase, class II: fbaA (BCOUA_II0871).
- D-Ribose 5-phosphate <=> 5-Phospho-alpha-D-ribose 1-diphosphate. ATP + D-Ribose 5-phosphate <=> AMP + 5-Phospho-alpha-D-ribose 1-diphosphate (R01049, EC 2.7.6.1). Catalysed by ribose-phosphate pyrophosphokinase: prsA (BCOUA_I1533).
- 2-Dehydro-3-deoxy-D-gluconate => 2-Dehydro-3-deoxy-6-phospho-D-gluconate. ATP + 2-Dehydro-3-deoxy-D-gluconate <=> ADP + 2-Dehydro-3-deoxy-6-phospho-D-gluconate (R01541, EC 2.7.1.45). Catalysed by 2-dehydro-3-deoxygluconokinase: BCOUA_I0858.
- D-Xylulose 5-phosphate => D-Glyceraldehyde 3-phosphate. D-Xylulose 5-phosphate + Orthophosphate <=> Acetyl phosphate + D-Glyceraldehyde 3-phosphate + H2O (R01621, EC 4.1.2.9). Catalysed by xylulose-5-phosphate/fructose-6-phosphate phosphoketolase: xfp (BCOUA_II0385).
- D-Fructose 1,6-bisphosphate => D-Fructose 6-phosphate. D-Fructose 1,6-bisphosphate + H2O <=> D-Fructose 6-phosphate + Orthophosphate (R00762, EC 3.1.3.11). Catalysed by fructose-1,6-bisphosphatase I: fbp (BCOUA_II0872); fructose-1,6-bisphosphatase II / sedoheptulose-1,7-bisphosphatase: glpX (BCOUA_I1273).
- alpha-D-Glucose 6-phosphate <=> beta-D-Fructose 6-phosphate (R02740, EC 5.3.1.9). Catalysed by glucose-6-phosphate isomerase: pgi.
- D-Glycerate => 2-Phospho-D-glycerate. D-Glycerate + ATP <=> 2-Phospho-D-glycerate + ADP (R08572, EC 2.7.1.165). Catalysed by glycerate 2-kinase: BCOUA_I0355.
- D-Ribose <=> D-Ribose 5-phosphate. ATP + D-Ribose <=> ADP + D-Ribose 5-phosphate (R01051, EC 2.7.1.15). Catalysed by ribokinase: BCOUA_II0005.
- alpha-D-Ribose 1-phosphate <=> D-Ribose 5-phosphate (R01057, EC 5.4.2.2). Catalysed by phosphoglucomutase: pgm (BCOUA_I0058).
- Deoxyribose <=> 2-Deoxy-D-ribose 5-phosphate. 2-Deoxy-D-ribose 5-phosphate + ADP <=> Deoxyribose + ATP (R02750, EC 2.7.1.15). Catalysed by ribokinase: BCOUA_II0005.
- D-Ribose 1,5-bisphosphate => 5-Phospho-alpha-D-ribose 1-diphosphate. D-Ribose 1,5-bisphosphate + ATP <=> 5-Phospho-alpha-D-ribose 1-diphosphate + ADP (R06836, EC 2.7.4.23). Catalysed by ribose 1,5-bisphosphokinase: phnN (BCOUA_I1099).

## Modules complete in this genome
- Pentose phosphate pathway (Pentose phosphate cycle) (M00004)
- PRPP biosynthesis, ribose-5P => PRPP (M00005)
- Pentose phosphate pathway, oxidative phase, glucose-6P => ribulose-5P (M00006)
- Pentose phosphate pathway, non-oxidative phase, fructose-6P => ribose-5P (M00007)
